Xylan Metabolism in an organism or community that the file does not name
Subsystem of SRR9205944.asm1 (Gibbons-Lab/2021_microbiome_course_data), a genome-scale metabolic model of an organism or community that the file does not name. It holds 4 reactions and 2 genes.
The model file names no subsystems; reactions are grouped by the subsystem or pathway that their identifiers have in BiGG, VMH, KEGG or MetaCyc, so a group may be only a fragment of its pathway.

reaction | equation | compartment | EC | gene rule | PMID
GLCURS1: Alpha-glucuronidase, de-branching xylan | H2O + Xylan (4 backbone units, 1 glcur side chain) <=> D-Glucuronate + Xylotetraose | cytosol | - | - | -
XYLOS1: Exo-xylosidase | 3 H2O + Xylotetraose <=> 4 D-Xylose | cytosol | - | k141_113_169 or k141_118_111 | -
XYLOS2: Exo-xylosidase | 2 H2O + Xylotriose <=> 3 D-Xylose | cytosol | - | k141_113_169 or k141_118_111 | -
XYLOS3: Exo-xylosidase | H2O + Xylobiose <=> 2 D-Xylose | cytosol | - | k141_113_169 or k141_118_111 | -